One subsystem of AGORA2 Lactobacillus crispatus 214 1, a genome-scale metabolic model of Lactobacillus crispatus 214 1, version 2.01: 4 reactions and 1 gene.
Reactions are grouped by the subsystem they have in other AGORA2 strains.

1. Glycochenodeoxycholate hydrolysis by bile salt hydrolase (EC 3.5.1.24)
   glycochenodeoxycholate + H2O => chenodeoxycholate + Glycine + H+  (extracellular)
   Genes: 679188.3.1861_18.peg

2. Glycocholate hydrolysis by bile salt hydrolase (EC 3.5.1.24)
   glycocholate + H2O => Cholate + Glycine + H+  (extracellular)
   Genes: 679188.3.1861_18.peg

3. Taurochenodeoxycholate hydrolysis by bile salt hydrolase (EC 3.5.1.24, EC 3.5.1.74)
   H2O + taurochenodeoxycholate => chenodeoxycholate + H+ + Taurine  (extracellular)
   Genes: 679188.3.1861_18.peg

4. Taurocholate hydrolysis by bile salt hydrolase (EC 3.5.1.24)
   H2O + taurocholate => Cholate + H+ + Taurine  (extracellular)
   Genes: 679188.3.1861_18.peg

Subsystem: Bile acid metabolism